A KEGG organism pathway
Organism: Streptococcus equinus (Prokaryotes > Bacteria > Bacilli > Streptococcus)
Projected from a reference pathway through KEGG orthologs, so not all of it need apply to this organism.
Only part of this genome's gene assignments is listed here.

## Reaction sequence 1
1) Pyruvate => (S)-2-Acetolactate. (S)-2-Acetolactate + CO2 <=> 2 Pyruvate (R00226, EC 2.2.1.6). Catalysed by acetolactate synthase I/II/III large subunit: ilvB (A6J79_02280), A6J79_08490; acetolactate synthase I/III small subunit: A6J79_02275.
2) (S)-2-Acetolactate <=> 3-Hydroxy-3-methyl-2-oxobutanoic acid (R05071, EC 1.1.1.86). Catalysed by ketol-acid reductoisomerase: A6J79_02270.
3) 3-Hydroxy-3-methyl-2-oxobutanoic acid => (R)-2,3-Dihydroxy-3-methylbutanoate. (R)-2,3-Dihydroxy-3-methylbutanoate + NADP+ <=> 3-Hydroxy-3-methyl-2-oxobutanoic acid + NADPH + H+ (R04440, EC 1.1.1.86). Catalysed by ketol-acid reductoisomerase: A6J79_02270.
  Alternative to steps 2-3: (S)-2-Acetolactate => (R)-2,3-Dihydroxy-3-methylbutanoate. (R)-2,3-Dihydroxy-3-methylbutanoate + NADP+ <=> (S)-2-Acetolactate + NADPH + H+ (R04439, EC 1.1.1.86). Catalysed by ketol-acid reductoisomerase: A6J79_02270.
4) (R)-2,3-Dihydroxy-3-methylbutanoate => 3-Methyl-2-oxobutanoic acid. (R)-2,3-Dihydroxy-3-methylbutanoate <=> 3-Methyl-2-oxobutanoic acid + H2O (R04441, EC 4.2.1.9). Catalysed by dihydroxy-acid dehydratase: ilvD (A6J79_00745), ilvD (A6J79_02285).
5) 3-Methyl-2-oxobutanoic acid <=> L-Valine. L-Valine + 2-Oxoglutarate <=> 3-Methyl-2-oxobutanoic acid + L-Glutamate (R01214, EC 2.6.1.42). Catalysed by branched-chain amino acid aminotransferase: A6J79_05930.
6) New starting compound: 2-Oxobutanoate => (S)-2-Aceto-2-hydroxybutanoate. Pyruvate + 2-Oxobutanoate <=> (S)-2-Aceto-2-hydroxybutanoate + CO2 (R08648, EC 2.2.1.6). Catalysed by acetolactate synthase I/II/III large subunit: ilvB, A6J79_08490; acetolactate synthase I/III small subunit: A6J79_02275.
7) (S)-2-Aceto-2-hydroxybutanoate <=> (R)-3-Hydroxy-3-methyl-2-oxopentanoate (R05069, EC 1.1.1.86). Catalysed by ketol-acid reductoisomerase: A6J79_02270.
8) (R)-3-Hydroxy-3-methyl-2-oxopentanoate => (R)-2,3-Dihydroxy-3-methylpentanoate. (R)-2,3-Dihydroxy-3-methylpentanoate + NADP+ <=> (R)-3-Hydroxy-3-methyl-2-oxopentanoate + NADPH + H+ (R05068, EC 1.1.1.86). Catalysed by ketol-acid reductoisomerase: A6J79_02270.
9) (R)-2,3-Dihydroxy-3-methylpentanoate => (S)-3-Methyl-2-oxopentanoic acid. (R)-2,3-Dihydroxy-3-methylpentanoate <=> (S)-3-Methyl-2-oxopentanoic acid + H2O (R05070, EC 4.2.1.9). Catalysed by dihydroxy-acid dehydratase: ilvD.
10) (S)-3-Methyl-2-oxopentanoic acid <=> L-Isoleucine. L-Isoleucine + 2-Oxoglutarate <=> (S)-3-Methyl-2-oxopentanoic acid + L-Glutamate (R02199, EC 2.6.1.42). Catalysed by branched-chain amino acid aminotransferase: A6J79_05930.

## Reaction sequence 2 (genes listed for only part of it)
1) L-Aspartate => 4-Phospho-L-aspartate. ATP + L-Aspartate <=> ADP + 4-Phospho-L-aspartate (R00480, EC 2.7.2.4). Catalysed by aspartate kinase: A6J79_04810.
2) 4-Phospho-L-aspartate => L-Aspartate 4-semialdehyde. L-Aspartate 4-semialdehyde + Orthophosphate + NADP+ <=> 4-Phospho-L-aspartate + NADPH + H+ (R02291, EC 1.2.1.11). Catalysed by aspartate-semialdehyde dehydrogenase: A6J79_09165.
3) L-Aspartate 4-semialdehyde => L-Homoserine. L-Homoserine + NAD+ <=> L-Aspartate 4-semialdehyde + NADH + H+ (R01773, EC 1.1.1.3). Catalysed by homoserine dehydrogenase: A6J79_05235. Alternatively: L-Homoserine + NADP+ <=> L-Aspartate 4-semialdehyde + NADPH + H+ (R01775, EC 1.1.1.3). Catalysed by homoserine dehydrogenase: A6J79_05235.
4) L-Homoserine => O-Succinyl-L-homoserine. Succinyl-CoA + L-Homoserine <=> CoA + O-Succinyl-L-homoserine (R01777, EC 2.3.1.46). Catalysed by homoserine O-succinyltransferase/O-acetyltransferase: A6J79_07220.
5) O-Succinyl-L-homoserine => L-Cystathionine. O-Succinyl-L-homoserine + L-Cysteine <=> L-Cystathionine + Succinate (R03260, EC 2.5.1.48). Catalysed by cystathionine gamma-synthase: A6J79_04635.
6) From the product of step 3: L-Homoserine => O-Phospho-L-homoserine. ATP + L-Homoserine <=> ADP + O-Phospho-L-homoserine (R01771, EC 2.7.1.39). Catalysed by homoserine kinase: A6J79_05240.
7) O-Phospho-L-homoserine => L-Cystathionine. Reaction R13363.
8) L-Cystathionine => L-Homocysteine. L-Cystathionine + H2O <=> L-Homocysteine + Ammonia + Pyruvate (R01286, EC 4.4.1.13). Catalysed by cysteine-S-conjugate beta-lyase: A6J79_04640.
9) L-Homocysteine => L-Methionine. 5-Methyltetrahydropteroyltri-L-glutamate + L-Homocysteine <=> Tetrahydropteroyltri-L-glutamate + L-Methionine (R04405, EC 2.1.1.14). Catalysed by 5-methyltetrahydropteroyltriglutamate--homocysteine methyltransferase: A6J79_08885.

## Reaction sequence 3
1) 5-Phospho-alpha-D-ribose 1-diphosphate => 1-(5-Phospho-D-ribosyl)-ATP. 1-(5-Phospho-D-ribosyl)-ATP + Diphosphate <=> ATP + 5-Phospho-alpha-D-ribose 1-diphosphate (R01071, EC 2.4.2.17). Catalysed by ATP phosphoribosyltransferase: A6J79_07075; ATP phosphoribosyltransferase regulatory subunit: A6J79_07070.
2) 1-(5-Phospho-D-ribosyl)-ATP => Phosphoribosyl-AMP. 1-(5-Phospho-D-ribosyl)-ATP + H2O <=> Phosphoribosyl-AMP + Diphosphate (R04035, EC 3.6.1.31). Catalysed by phosphoribosyl-ATP pyrophosphohydrolase: hisE (A6J79_07110).
3) Phosphoribosyl-AMP => 5-(5-Phospho-D-ribosylaminoformimino)-1-(5-phosphoribosyl)-imidazole-4-carboxamide. Phosphoribosyl-AMP + H2O <=> 5-(5-Phospho-D-ribosylaminoformimino)-1-(5-phosphoribosyl)-imidazole-4-carboxamide (R04037, EC 3.5.4.19). Catalysed by phosphoribosyl-AMP cyclohydrolase: A6J79_07105.
4) 5-(5-Phospho-D-ribosylaminoformimino)-1-(5-phosphoribosyl)-imidazole-4-carboxamide <=> N-(5'-Phospho-D-1'-ribulosylformimino)-5-amino-1-(5''-phospho-D-ribosyl)-4-imidazolecarboxamide (R04640, EC 5.3.1.16). Catalysed by phosphoribosylformimino-5-aminoimidazole carboxamide ribotide isomerase: hisA (A6J79_07095).
5) N-(5'-Phospho-D-1'-ribulosylformimino)-5-amino-1-(5''-phospho-D-ribosyl)-4-imidazolecarboxamide => D-erythro-1-(Imidazol-4-yl)glycerol 3-phosphate. N-(5'-Phospho-D-1'-ribulosylformimino)-5-amino-1-(5''-phospho-D-ribosyl)-4-imidazolecarboxamide + L-Glutamine <=> D-erythro-1-(Imidazol-4-yl)glycerol 3-phosphate + 1-(5'-Phosphoribosyl)-5-amino-4-imidazolecarboxamide + L-Glutamate (R04558, EC 4.3.2.10). Catalysed by imidazole glycerol-phosphate synthase subunit HisF: A6J79_07100; imidazole glycerol-phosphate synthase subunit HisH: hisH (A6J79_07090).
6) D-erythro-1-(Imidazol-4-yl)glycerol 3-phosphate => 3-(Imidazol-4-yl)-2-oxopropyl phosphate. D-erythro-1-(Imidazol-4-yl)glycerol 3-phosphate <=> 3-(Imidazol-4-yl)-2-oxopropyl phosphate + H2O (R03457, EC 4.2.1.19). Catalysed by imidazoleglycerol-phosphate dehydratase: A6J79_07085.
7) 3-(Imidazol-4-yl)-2-oxopropyl phosphate => L-Histidinol phosphate. L-Histidinol phosphate + 2-Oxoglutarate <=> 3-(Imidazol-4-yl)-2-oxopropyl phosphate + L-Glutamate (R03243, EC 2.6.1.9). Catalysed by histidinol-phosphate aminotransferase: A6J79_07065.
8) L-Histidinol phosphate => L-Histidinol. L-Histidinol phosphate + H2O <=> L-Histidinol + Orthophosphate (R03013, EC 3.1.3.15). Catalysed by histidinol-phosphatase (PHP family): A6J79_07050.
9) L-Histidinol => L-Histidinal. L-Histidinol + NAD+ <=> L-Histidinal + NADH + H+ (R03012, EC 1.1.1.23). Catalysed by histidinol dehydrogenase: hisD (A6J79_07080).
10) L-Histidinal => L-Histidine. L-Histidinal + H2O + NAD+ <=> L-Histidine + NADH + H+ (R01163, EC 1.1.1.23). Catalysed by histidinol dehydrogenase: hisD.

## Reaction sequence 4
1) Chorismate => Anthranilate. Chorismate + Ammonia <=> Anthranilate + Pyruvate + H2O (R00985, EC 4.1.3.27). Catalysed by anthranilate synthase component I: A6J79_00620; anthranilate synthase component II: A6J79_00615. Alternatively: Chorismate + L-Glutamine <=> Anthranilate + Pyruvate + L-Glutamate (R00986, EC 4.1.3.27). Catalysed by anthranilate synthase component I: A6J79_00620; anthranilate synthase component II: A6J79_00615.
2) Anthranilate => N-(5-Phospho-D-ribosyl)anthranilate. N-(5-Phospho-D-ribosyl)anthranilate + Diphosphate <=> Anthranilate + 5-Phospho-alpha-D-ribose 1-diphosphate (R01073, EC 2.4.2.18). Catalysed by anthranilate phosphoribosyltransferase: trpD (A6J79_00610).
3) N-(5-Phospho-D-ribosyl)anthranilate <=> 1-(2-Carboxyphenylamino)-1-deoxy-D-ribulose 5-phosphate (R03509, EC 5.3.1.24). Catalysed by phosphoribosylanthranilate isomerase: A6J79_00600.
4) 1-(2-Carboxyphenylamino)-1-deoxy-D-ribulose 5-phosphate => Indoleglycerol phosphate. 1-(2-Carboxyphenylamino)-1-deoxy-D-ribulose 5-phosphate <=> Indoleglycerol phosphate + CO2 + H2O (R03508, EC 4.1.1.48). Catalysed by indole-3-glycerol phosphate synthase: A6J79_00605.
5) Indoleglycerol phosphate => L-Tryptophan. L-Serine + Indoleglycerol phosphate <=> L-Tryptophan + D-Glyceraldehyde 3-phosphate + H2O (R02722, EC 4.2.1.20). Catalysed by tryptophan synthase alpha chain: A6J79_00590; tryptophan synthase beta chain: trpB (A6J79_00595).

## Reaction sequence 5
1) Glycerone phosphate <=> D-Glyceraldehyde 3-phosphate. D-Glyceraldehyde 3-phosphate <=> Glycerone phosphate (R01015, EC 5.3.1.1). Catalysed by triosephosphate isomerase (TIM): A6J79_05365.
2) D-Glyceraldehyde 3-phosphate <=> 3-Phospho-D-glyceroyl phosphate. D-Glyceraldehyde 3-phosphate + Orthophosphate + NAD+ <=> 3-Phospho-D-glyceroyl phosphate + NADH + H+ (R01061, EC 1.2.1.12). Catalysed by glyceraldehyde 3-phosphate dehydrogenase (phosphorylating): gap (A6J79_01745).
3) 3-Phospho-D-glyceroyl phosphate <=> 3-Phospho-D-glycerate. ATP + 3-Phospho-D-glycerate <=> ADP + 3-Phospho-D-glyceroyl phosphate (R01512, EC 2.7.2.3). Catalysed by phosphoglycerate kinase: pgk (A6J79_01735).
4) 3-Phospho-D-glycerate <=> 2-Phospho-D-glycerate. 2-Phospho-D-glycerate <=> 3-Phospho-D-glycerate (R01518, EC 5.4.2.11). Catalysed by 2,3-bisphosphoglycerate-dependent phosphoglycerate mutase: A6J79_07305; 2,3-bisphosphoglycerate-dependent phosphoglycerate mutase: A6J79_07920.
5) 2-Phospho-D-glycerate <=> Phosphoenolpyruvate. 2-Phospho-D-glycerate <=> Phosphoenolpyruvate + H2O (R00658, EC 4.2.1.11). Catalysed by enolase 1/2/3: A6J79_06150.
6) Phosphoenolpyruvate => Pyruvate. ATP + Pyruvate <=> ADP + Phosphoenolpyruvate (R00200, EC 2.7.1.40). Catalysed by pyruvate kinase: pyk (A6J79_07360).

## Reaction sequence 6
1) L-Glutamate => N-Acetyl-L-glutamate. Acetyl-CoA + L-Glutamate <=> CoA + N-Acetyl-L-glutamate (R00259, EC 2.3.1.1). Catalysed by glutamate N-acetyltransferase / amino-acid N-acetyltransferase: A6J79_05215.
2) N-Acetyl-L-glutamate => N-Acetyl-L-glutamate 5-phosphate. ATP + N-Acetyl-L-glutamate <=> ADP + N-Acetyl-L-glutamate 5-phosphate (R02649, EC 2.7.2.8). Catalysed by acetylglutamate kinase: argB (A6J79_05220).
3) N-Acetyl-L-glutamate 5-phosphate => N-Acetyl-L-glutamate 5-semialdehyde. N-Acetyl-L-glutamate 5-semialdehyde + Orthophosphate + NADP+ <=> N-Acetyl-L-glutamate 5-phosphate + NADPH + H+ (R03443, EC 1.2.1.38). Catalysed by N-acetyl-gamma-glutamyl-phosphate reductase: A6J79_05210.
4) N-Acetyl-L-glutamate 5-semialdehyde => N-Acetylornithine. N-Acetylornithine + 2-Oxoglutarate <=> N-Acetyl-L-glutamate 5-semialdehyde + L-Glutamate (R02283, EC 2.6.1.11). Catalysed by acetylornithine/N-succinyldiaminopimelate aminotransferase: A6J79_05225.
5) N-Acetylornithine => L-Ornithine. N-Acetylornithine + L-Glutamate <=> L-Ornithine + N-Acetyl-L-glutamate (R02282, EC 2.3.1.35). Catalysed by glutamate N-acetyltransferase / amino-acid N-acetyltransferase: A6J79_05215.

## Reaction sequence 7
1) 3-Phospho-D-glycerate <=> 3-Phosphonooxypyruvate. 3-Phospho-D-glycerate + NAD+ <=> 3-Phosphonooxypyruvate + NADH + H+ (R01513, EC 1.1.1.95). Catalysed by D-3-phosphoglycerate dehydrogenase / 2-oxoglutarate reductase: A6J79_00115.
2) 3-Phosphonooxypyruvate <=> O-Phospho-L-serine. O-Phospho-L-serine + 2-Oxoglutarate <=> 3-Phosphonooxypyruvate + L-Glutamate (R04173, EC 2.6.1.52). Catalysed by phosphoserine aminotransferase: A6J79_00125.
3) O-Phospho-L-serine => L-Serine. O-Phospho-L-serine + H2O <=> L-Serine + Orthophosphate (R00582, EC 3.1.3.3). Catalysed by phosphoserine phosphatase: serB (A6J79_00070).

## Reaction sequence 8
1) Oxaloacetate + Acetyl-CoA => Citrate. Citrate + CoA <=> Acetyl-CoA + H2O + Oxaloacetate (R00351, EC 2.3.3.1). Catalysed by citrate synthase: A6J79_06880.
2) Citrate => Isocitrate. Citrate <=> cis-Aconitate + H2O (R01325, EC 4.2.1.3). Catalysed by aconitate hydratase: acnA (A6J79_06875). Then: Isocitrate <=> cis-Aconitate + H2O (R01900, EC 4.2.1.3). Catalysed by aconitate hydratase: acnA. Alternatively: Citrate <=> Isocitrate (R01324, EC 4.2.1.3). Catalysed by aconitate hydratase: acnA.
3) Isocitrate => 2-Oxoglutarate. Isocitrate + NADP+ <=> Oxalosuccinate + NADPH + H+ (R01899, EC 1.1.1.42). Catalysed by isocitrate dehydrogenase: A6J79_06885. Then: Oxalosuccinate <=> 2-Oxoglutarate + CO2 (R00268, EC 1.1.1.42). Catalysed by isocitrate dehydrogenase: A6J79_06885. Alternatively: Isocitrate + NADP+ <=> 2-Oxoglutarate + CO2 + NADPH + H+ (R00267, EC 1.1.1.42). Catalysed by isocitrate dehydrogenase: A6J79_06885.

## Reaction sequence 9
1) L-Glutamate => L-Glutamyl 5-phosphate. ATP + L-Glutamate <=> ADP + L-Glutamyl 5-phosphate (R00239, EC 2.7.2.11). Catalysed by glutamate 5-kinase: proB (A6J79_01325).
2) L-Glutamyl 5-phosphate => L-Glutamate 5-semialdehyde. L-Glutamate 5-semialdehyde + Orthophosphate + NADP+ <=> L-Glutamyl 5-phosphate + NADPH + H+ (R03313, EC 1.2.1.41). Catalysed by glutamate-5-semialdehyde dehydrogenase: A6J79_01320.
3) L-Glutamate 5-semialdehyde => (S)-1-Pyrroline-5-carboxylate. L-Glutamate 5-semialdehyde <=> (S)-1-Pyrroline-5-carboxylate + H2O (R03314). Non-enzymatic.
4) (S)-1-Pyrroline-5-carboxylate => L-Proline. L-Proline + NADP+ <=> (S)-1-Pyrroline-5-carboxylate + NADPH + H+ (R01251, EC 1.5.1.2). Catalysed by pyrroline-5-carboxylate reductase: A6J79_02175.

## Reaction sequence 10
1) Carbamoyl phosphate + L-Ornithine => L-Citrulline. Carbamoyl phosphate + L-Ornithine <=> Orthophosphate + L-Citrulline (R01398, EC 2.1.3.3). Catalysed by ornithine carbamoyltransferase: argF (A6J79_06000).
2) L-Citrulline + L-Aspartate => N-(L-Arginino)succinate. ATP + L-Citrulline + L-Aspartate <=> AMP + Diphosphate + N-(L-Arginino)succinate (R01954, EC 6.3.4.5). Catalysed by argininosuccinate synthase: A6J79_01970.
3) N-(L-Arginino)succinate => L-Arginine + Fumarate. N-(L-Arginino)succinate <=> Fumarate + L-Arginine (R01086, EC 4.3.2.1). Catalysed by argininosuccinate lyase: argH (A6J79_01965).

## Reaction sequence 11
1) L-Serine => O-Acetyl-L-serine. L-Serine + Acetyl-CoA <=> O-Acetyl-L-serine + CoA (R00586, EC 2.3.1.30). Catalysed by serine O-acetyltransferase: cysE (A6J79_03445).
2) O-Acetyl-L-serine + Hydrogen sulfide => L-Cysteine. O-Acetyl-L-serine + Hydrogen sulfide <=> L-Cysteine + Acetate (R00897, EC 2.5.1.47). Catalysed by cysteine synthase: cysK (A6J79_04705).

## Reaction sequence 12 (genes listed for only part of it)
1) L-Aspartate => 4-Phospho-L-aspartate. Reaction R00480 (A6J79_04810), as in step 1 of reaction sequence 2.
2) 4-Phospho-L-aspartate => L-Aspartate 4-semialdehyde. Reaction R02291 (A6J79_09165), as in step 2 of reaction sequence 2.
3) L-Aspartate 4-semialdehyde => (2S,4S)-4-Hydroxy-2,3,4,5-tetrahydrodipicolinate. L-Aspartate 4-semialdehyde + Pyruvate <=> (2S,4S)-4-Hydroxy-2,3,4,5-tetrahydrodipicolinate + H2O (R10147, EC 4.3.3.7). Catalysed by 4-hydroxy-tetrahydrodipicolinate synthase: A6J79_09160.
4) (2S,4S)-4-Hydroxy-2,3,4,5-tetrahydrodipicolinate => 2,3,4,5-Tetrahydrodipicolinate. 2,3,4,5-Tetrahydrodipicolinate + NAD+ + H2O <=> (2S,4S)-4-Hydroxy-2,3,4,5-tetrahydrodipicolinate + NADH + H+ (R04198, EC 1.17.1.8). Catalysed by 4-hydroxy-tetrahydrodipicolinate reductase: A6J79_04975. Alternatively: 2,3,4,5-Tetrahydrodipicolinate + NADP+ + H2O <=> (2S,4S)-4-Hydroxy-2,3,4,5-tetrahydrodipicolinate + NADPH + H+ (R04199, EC 1.17.1.8). Catalysed by 4-hydroxy-tetrahydrodipicolinate reductase: A6J79_04975.
5) 2,3,4,5-Tetrahydrodipicolinate => N-Succinyl-2-L-amino-6-oxoheptanedioate. Succinyl-CoA + 2,3,4,5-Tetrahydrodipicolinate + H2O <=> CoA + N-Succinyl-2-L-amino-6-oxoheptanedioate (R04365, EC 2.3.1.117). Catalysed by 2,3,4,5-tetrahydropyridine-2,6-dicarboxylate N-succinyltransferase: dapD (A6J79_02095).
6) N-Succinyl-2-L-amino-6-oxoheptanedioate => N-Succinyl-LL-2,6-diaminoheptanedioate. N-Succinyl-LL-2,6-diaminoheptanedioate + 2-Oxoglutarate <=> N-Succinyl-2-L-amino-6-oxoheptanedioate + L-Glutamate (R04475, EC 2.6.1.17). Catalysed by acetylornithine/N-succinyldiaminopimelate aminotransferase: A6J79_05225.
7) N-Succinyl-LL-2,6-diaminoheptanedioate => LL-2,6-Diaminoheptanedioate. N-Succinyl-LL-2,6-diaminoheptanedioate + H2O <=> Succinate + LL-2,6-Diaminoheptanedioate (R02734, EC 3.5.1.18). Catalysed by succinyl-diaminopimelate desuccinylase: A6J79_04400.
8) LL-2,6-Diaminoheptanedioate => meso-2,6-Diaminoheptanedioate. Reaction R02735.
9) meso-2,6-Diaminoheptanedioate => L-Lysine. meso-2,6-Diaminoheptanedioate <=> L-Lysine + CO2 (R00451, EC 4.1.1.20). Catalysed by diaminopimelate decarboxylase: A6J79_04230.

## Reaction sequence 13 (genes listed for only part of it)
1) L-Aspartate => 4-Phospho-L-aspartate. Reaction R00480 (A6J79_04810), as in step 1 of reaction sequence 2.
2) 4-Phospho-L-aspartate => L-Aspartate 4-semialdehyde. Reaction R02291 (A6J79_09165), as in step 2 of reaction sequence 2.
3) L-Aspartate 4-semialdehyde => (2S,4S)-4-Hydroxy-2,3,4,5-tetrahydrodipicolinate. Reaction R10147 (A6J79_09160), as in step 3 of reaction sequence 12.
4) (2S,4S)-4-Hydroxy-2,3,4,5-tetrahydrodipicolinate => 2,3,4,5-Tetrahydrodipicolinate. Reaction R04198 (A6J79_04975), as in step 4 of reaction sequence 12. Alternatively: Reaction R04199 (A6J79_04975), as in step 4 of reaction sequence 12.
5) 2,3,4,5-Tetrahydrodipicolinate => N-Acetyl-L-2-amino-6-oxopimelate. Reaction R04364.
6) N-Acetyl-L-2-amino-6-oxopimelate => N6-Acetyl-LL-2,6-diaminoheptanedioate. N6-Acetyl-LL-2,6-diaminoheptanedioate + 2-Oxoglutarate <=> N-Acetyl-L-2-amino-6-oxopimelate + L-Glutamate (R04467, EC 2.6.1.-). Catalysed by aminotransferase: A6J79_03105.
7) N6-Acetyl-LL-2,6-diaminoheptanedioate => LL-2,6-Diaminoheptanedioate. N6-Acetyl-LL-2,6-diaminoheptanedioate + H2O <=> Acetate + LL-2,6-Diaminoheptanedioate (R02733, EC 3.5.1.47). Catalysed by N-acetyldiaminopimelate deacetylase: A6J79_02090.
8) LL-2,6-Diaminoheptanedioate => meso-2,6-Diaminoheptanedioate. Reaction R02735.
9) meso-2,6-Diaminoheptanedioate => L-Lysine. Reaction R00451 (A6J79_04230), as in step 9 of reaction sequence 12.

## Reaction sequence 14 (genes listed for only part of it)
1) Phosphoenolpyruvate + D-Erythrose 4-phosphate => 2-Dehydro-3-deoxy-D-arabino-heptonate 7-phosphate. Phosphoenolpyruvate + D-Erythrose 4-phosphate + H2O <=> 2-Dehydro-3-deoxy-D-arabino-heptonate 7-phosphate + Orthophosphate (R01826, EC 2.5.1.54). Catalysed by 3-deoxy-7-phosphoheptulonate synthase: A6J79_01465, A6J79_01470.
2) 2-Dehydro-3-deoxy-D-arabino-heptonate 7-phosphate => 3-Dehydroquinate. 2-Dehydro-3-deoxy-D-arabino-heptonate 7-phosphate <=> 3-Dehydroquinate + Orthophosphate (R03083, EC 4.2.3.4). Catalysed by 3-dehydroquinate synthase: A6J79_06180.
3) 3-Dehydroquinate => 3-Dehydroshikimate. 3-Dehydroquinate <=> 3-Dehydroshikimate + H2O (R03084, EC 4.2.1.10). Catalysed by 3-dehydroquinate dehydratase I: A6J79_06170.
4) 3-Dehydroshikimate => Shikimate. Reaction R02413.
5) Shikimate => Shikimate 3-phosphate. ATP + Shikimate <=> ADP + Shikimate 3-phosphate (R02412, EC 2.7.1.71). Catalysed by shikimate kinase: A6J79_06210.
6) Shikimate 3-phosphate => 5-O-(1-Carboxyvinyl)-3-phosphoshikimate. Phosphoenolpyruvate + Shikimate 3-phosphate <=> Orthophosphate + 5-O-(1-Carboxyvinyl)-3-phosphoshikimate (R03460, EC 2.5.1.19). Catalysed by 3-phosphoshikimate 1-carboxyvinyltransferase: aroA (A6J79_06205).
7) 5-O-(1-Carboxyvinyl)-3-phosphoshikimate => Chorismate. 5-O-(1-Carboxyvinyl)-3-phosphoshikimate <=> Chorismate + Orthophosphate (R01714, EC 4.2.3.5). Catalysed by chorismate synthase: aroC (A6J79_06185).

## Reaction sequence 15 (genes listed for only part of it)
1) D-Fructose 6-phosphate + D-Glyceraldehyde 3-phosphate <=> D-Erythrose 4-phosphate + D-Xylulose 5-phosphate (R01067, EC 2.2.1.1). Catalysed by transketolase: tkt (A6J79_05370), A6J79_09230, A6J79_09235.
2) D-Erythrose 4-phosphate + D-Fructose 6-phosphate <=> Sedoheptulose 7-phosphate + D-Glyceraldehyde 3-phosphate. Reaction R08575.
3) Sedoheptulose 7-phosphate + D-Glyceraldehyde 3-phosphate <=> D-Ribose 5-phosphate + D-Xylulose 5-phosphate (R01641, EC 2.2.1.1). Catalysed by transketolase: tkt, A6J79_09230, A6J79_09235.
4) D-Xylulose 5-phosphate <=> D-Ribulose 5-phosphate. D-Ribulose 5-phosphate <=> D-Xylulose 5-phosphate (R01529, EC 5.1.3.1). Catalysed by ribulose-phosphate 3-epimerase: rpe (A6J79_01785).
5) D-Ribulose 5-phosphate <=> D-Ribose 5-phosphate. D-Ribose 5-phosphate <=> D-Ribulose 5-phosphate (R01056, EC 5.3.1.6). Catalysed by ribose 5-phosphate isomerase A: A6J79_07790.

## Reaction sequence 16
1) Chorismate <=> Prephenate (R01715, EC 5.4.99.5). Catalysed by chorismate mutase: A6J79_07420.
2) Prephenate => Phenylpyruvate. Prephenate <=> Phenylpyruvate + H2O + CO2 (R01373, EC 4.2.1.51). Catalysed by prephenate dehydratase: A6J79_06215.
3) Phenylpyruvate => L-Phenylalanine. L-Phenylalanine + 2-Oxoglutarate <=> Phenylpyruvate + L-Glutamate (R00694, EC 2.6.1.9). Catalysed by histidinol-phosphate aminotransferase: A6J79_07065.

## Reaction sequence 17
1) Chorismate => Prephenate. Reaction R01715 (A6J79_07420), as in step 1 of reaction sequence 16.
2) Prephenate => 3-(4-Hydroxyphenyl)pyruvate. Prephenate + NAD+ <=> 3-(4-Hydroxyphenyl)pyruvate + CO2 + NADH + H+ (R01728, EC 1.3.1.12). Catalysed by prephenate dehydrogenase: A6J79_06190.
3) 3-(4-Hydroxyphenyl)pyruvate => L-Tyrosine. L-Tyrosine + 2-Oxoglutarate <=> 3-(4-Hydroxyphenyl)pyruvate + L-Glutamate (R00734, EC 2.6.1.9). Catalysed by histidinol-phosphate aminotransferase: A6J79_07065.

## Reaction sequence 18 (genes listed for only part of it)
1) Pyruvate => (R)-2-Methylmalate. Reaction R07399.
2) (R)-2-Methylmalate => 2-Methylmaleate. (R)-2-Methylmalate <=> 2-Methylmaleate + H2O (R03896, EC 4.2.1.35). Catalysed by 3-isopropylmalate/(R)-2-methylmalate dehydratase large subunit: leuC (A6J79_07340); 3-isopropylmalate/(R)-2-methylmalate dehydratase small subunit: leuD (A6J79_07345).
3) 2-Methylmaleate => D-erythro-3-Methylmalate. 2-Methylmaleate + H2O <=> D-erythro-3-Methylmalate (R03898, EC 4.2.1.35). Catalysed by 3-isopropylmalate/(R)-2-methylmalate dehydratase large subunit: leuC; 3-isopropylmalate/(R)-2-methylmalate dehydratase small subunit: leuD.
4) D-erythro-3-Methylmalate => 2-Oxobutanoate. 2-Oxobutanoate + CO2 + NADH + H+ <=> D-erythro-3-Methylmalate + NAD+ (R00994, EC 1.1.1.85). Catalysed by 3-isopropylmalate dehydrogenase: leuB (A6J79_07330).

## Reaction sequence 19 (genes listed for only part of it)
1) L-Methionine => S-Adenosyl-L-methionine. Orthophosphate + Diphosphate + S-Adenosyl-L-methionine <=> ATP + L-Methionine + H2O (R00177, EC 2.5.1.6). Catalysed by S-adenosylmethionine synthetase: A6J79_07475.
2) S-Adenosyl-L-methionine => S-Adenosyl-L-homocysteine. Reaction R10404.
3) S-Adenosyl-L-homocysteine => S-Ribosyl-L-homocysteine. S-Adenosyl-L-homocysteine + H2O <=> S-Ribosyl-L-homocysteine + Adenine (R00194, EC 3.2.2.9). Catalysed by adenosylhomocysteine nucleosidase: A6J79_05790.
4) S-Ribosyl-L-homocysteine => L-Homocysteine. S-Ribosyl-L-homocysteine <=> (S)-4,5-Dihydroxypentane-2,3-dione + L-Homocysteine (R01291, EC 4.4.1.21). Catalysed by S-ribosylhomocysteine lyase: A6J79_04885.
5) L-Homocysteine => L-Cystathionine. Reaction R10305.
6) L-Cystathionine => L-Cysteine. Reaction R01001.

## Reaction sequence 20 (genes listed for only part of it)
1) D-Ribulose 5-phosphate + Formaldehyde <=> D-arabino-Hex-3-ulose 6-phosphate. Reaction R05338.
2) D-arabino-Hex-3-ulose 6-phosphate <=> D-Fructose 6-phosphate. Reaction R05339.
3) D-Fructose 6-phosphate <=> D-Fructose 1,6-bisphosphate. ATP + D-Fructose 6-phosphate <=> ADP + D-Fructose 1,6-bisphosphate (R00756, EC 2.7.1.11). Catalysed by 6-phosphofructokinase 1: pfkA (A6J79_07355).
4) D-Fructose 1,6-bisphosphate <=> D-Glyceraldehyde 3-phosphate. D-Fructose 1,6-bisphosphate <=> Glycerone phosphate + D-Glyceraldehyde 3-phosphate (R01068, EC 4.1.2.13). Catalysed by fructose-bisphosphate aldolase, class II: fba (A6J79_02355).

## Further reactions
  L-Threonine => 2-Oxobutanoate. L-Threonine <=> 2-Oxobutanoate + Ammonia (R00996, EC 4.3.1.19). Catalysed by threonine dehydratase: A6J79_03770.
  O-Phospho-L-homoserine => L-Threonine. O-Phospho-L-homoserine + H2O <=> L-Threonine + Orthophosphate (R01466, EC 4.2.3.1). Catalysed by threonine synthase: A6J79_02305.
  L-Arogenate => L-Phenylalanine. L-Arogenate <=> L-Phenylalanine + H2O + CO2 (R00691, EC 4.2.1.51). Catalysed by prephenate dehydratase: A6J79_06215.
  D-Ribose 5-phosphate => 5-Phospho-alpha-D-ribose 1-diphosphate. ATP + D-Ribose 5-phosphate <=> AMP + 5-Phospho-alpha-D-ribose 1-diphosphate (R01049, EC 2.7.6.1). Catalysed by ribose-phosphate pyrophosphokinase: A6J79_03100, A6J79_10105.
  3-Methyl-2-oxobutanoic acid => alpha-Isopropylmalate. alpha-Isopropylmalate + CoA <=> Acetyl-CoA + 3-Methyl-2-oxobutanoic acid + H2O (R01213, EC 2.3.3.13). Catalysed by 2-isopropylmalate synthase: A6J79_07325.
  alpha-Isopropylmalate => (2R,3S)-3-Isopropylmalate. (2R,3S)-3-Isopropylmalate <=> alpha-Isopropylmalate (R10170, EC 4.2.1.33). Catalysed by 3-isopropylmalate/(R)-2-methylmalate dehydratase large subunit: leuC; 3-isopropylmalate/(R)-2-methylmalate dehydratase small subunit: leuD.
  (2R,3S)-3-Isopropylmalate => 4-Methyl-2-oxopentanoate. (2R,3S)-3-Isopropylmalate + NAD+ <=> 4-Methyl-2-oxopentanoate + CO2 + NADH + H+ (R10052, EC 1.1.1.85). Catalysed by 3-isopropylmalate dehydrogenase: leuB.
  L-Aspartate => L-Asparagine. ATP + L-Aspartate + Ammonia <=> AMP + Diphosphate + L-Asparagine (R00483, EC 6.3.1.1). Catalysed by aspartate--ammonia ligase: A6J79_04805.
  L-Glutamate => L-Glutamine. ATP + L-Glutamate + Ammonia <=> ADP + Orthophosphate + L-Glutamine (R00253, EC 6.3.1.2). Catalysed by glutamine synthetase: glnA (A6J79_01720).
  Glycine <=> L-Serine. 5,10-Methylenetetrahydrofolate + Glycine + H2O <=> Tetrahydrofolate + L-Serine (R00945, EC 2.1.2.1). Catalysed by glycine hydroxymethyltransferase: glyA (A6J79_08995).
  L-Serine => Pyruvate. L-Serine <=> Pyruvate + Ammonia (R00220, EC 4.3.1.17, 4.3.1.19). Catalysed by L-serine dehydratase: sdaAB (A6J79_09220), sdaAA (A6J79_09225); threonine dehydratase: A6J79_03770.
  2-Oxoglutarate <=> L-Glutamate. L-Alanine + 2-Oxoglutarate <=> Pyruvate + L-Glutamate (R00258, EC 2.6.1.2). Catalysed by alanine-synthesizing transaminase: A6J79_00970.
  (S)-1-Pyrroline-5-carboxylate => L-Proline. L-Proline + NAD+ <=> (S)-1-Pyrroline-5-carboxylate + NADH + H+ (R01248, EC 1.5.1.2). Catalysed by pyrroline-5-carboxylate reductase: A6J79_02175.
  O-Phospho-L-serine => L-Cysteine. O-Phospho-L-serine + Hydrogen sulfide <=> L-Cysteine + Orthophosphate (R07274, EC 2.5.1.47). Catalysed by cysteine synthase: cysK.
  L-Histidinol => L-Histidine. L-Histidinol + 2 NAD+ + H2O <=> L-Histidine + 2 NADH + 2 H+ (R01158, EC 1.1.1.23). Catalysed by histidinol dehydrogenase: hisD.
  L-Leucine <=> 4-Methyl-2-oxopentanoate. L-Leucine + 2-Oxoglutarate <=> 4-Methyl-2-oxopentanoate + L-Glutamate (R01090, EC 2.6.1.42). Catalysed by branched-chain amino acid aminotransferase: A6J79_05930.

This pathway is Biosynthesis of amino acids - Streptococcus equinus.
KEGG pathway seqi01230
Class: Pathway map

## Modules complete in this genome
  Valine/isoleucine biosynthesis, pyruvate => valine / 2-oxobutanoate => isoleucine (M00019)
  Serine biosynthesis, glycerate-3P => serine (M00020)
  Cysteine biosynthesis, serine => cysteine (M00021)
  Tryptophan biosynthesis, chorismate => tryptophan (M00023)
  Histidine biosynthesis, PRPP => histidine (M00026)
  Ornithine biosynthesis, glutamate => ornithine (M00028)
  Citrate cycle, first carbon oxidation, oxaloacetate => 2-oxoglutarate (M00010)
  Glycolysis, core module involving three-carbon compounds (M00002)
  PRPP biosynthesis, ribose-5P => PRPP (M00005)
  Proline biosynthesis, glutamate => proline (M00015)
  Methionine biosynthesis, aspartate => homoserine => methionine (M00017)
  Threonine biosynthesis, aspartate => homoserine => threonine (M00018)
  Isoleucine biosynthesis, threonine => 2-oxobutanoate => isoleucine (M00570)
  Leucine biosynthesis, 2-oxoisovalerate => 2-oxoisocaproate (M00432)
  Arginine biosynthesis, ornithine => arginine (M00844)
